iYL1228 strain model KP9722: tRNA charging
Organism: Klebsiella pneumoniae strain KP9722
21 reactions and 22 genes.

1. Arginyl-tRNA synthetase (ARGTRS), EC 6.1.1.19
   L-Arginine + ATP C10H12N5O13P3 + TRNA(Arg) -> AMP C10H12N5O7P + L-Arginyl-tRNA(Arg) + Diphosphate  (cytosol)
   Genes: argS [KPN_02388]

2. Asparaginyl-tRNA synthetase (ASNTRS), EC 6.1.1.22
   L-Asparagine + ATP C10H12N5O13P3 + TRNA Asn C10H17O10PR2 -> AMP C10H12N5O7P + L-Asparaginyl-tRNA(Asn) + Diphosphate  (cytosol)
   Genes: asnS [KPN_00961]

3. Aspartyl-tRNA synthetase (ASPTRS), EC 6.1.1.12, 6.1.1.23
   L-Aspartate + ATP C10H12N5O13P3 + TRNA(Asp) -> AMP C10H12N5O7P + L-Aspartyl-tRNA(Asp) + Diphosphate  (cytosol)
   Genes: aspS [KPN_02380]

4. Cysteinyl-tRNA synthetase (CYSTRS), EC 6.1.1.15, 6.1.1.16
   ATP C10H12N5O13P3 + L-Cysteine + TRNA(Cys) -> AMP C10H12N5O7P + L-Cysteinyl-tRNA(Cys) + Diphosphate  (cytosol)
   Genes: cysS [KPN_00482]

5. Glutaminyl-tRNA synthetase (GLNTRS), EC 6.1.1.18
   ATP C10H12N5O13P3 + L-Glutamine + TRNA(Gln) -> AMP C10H12N5O7P + L-Glutaminyl-tRNA(Gln) + Diphosphate  (cytosol)
   Genes: glnS [KPN_00701]

6. Glycyl-tRNA synthetase (GLYTRS), EC 6.1.1.14
   ATP C10H12N5O13P3 + Glycine + TRNA(Gly) -> AMP C10H12N5O7P + Glycyl-tRNA(Gly) + Diphosphate  (cytosol)
   Genes: glyS [KPN_03922] and glyQ [KPN_03923]

7. Histidyl-tRNA synthetase (HISTRS), EC 6.1.1.21
   ATP C10H12N5O13P3 + L-Histidine + TRNA(His) -> AMP C10H12N5O7P + L-Histidyl-tRNA(His) + Diphosphate  (cytosol)
   Genes: hisS [KPN_02844]

8. Isoleucyl-tRNA synthetase (ILETRS), EC 6.1.1.5
   ATP C10H12N5O13P3 + L-Isoleucine + TRNA(Ile) -> AMP C10H12N5O7P + L-Isoleucyl-tRNA(Ile) + Diphosphate  (cytosol)
   Genes: ileS [KPN_00021]

9. Leucyl-tRNA synthetase (LEUTRS), EC 6.1.1.4
   ATP C10H12N5O13P3 + L-Leucine + TRNA(Leu) -> AMP C10H12N5O7P + L-Leucyl-tRNA(Leu) + Diphosphate  (cytosol)
   Genes: leuS [KPN_00674]

10. Lysyl-tRNA synthetase (LYSTRS), EC 6.1.1.6
   ATP C10H12N5O13P3 + L-Lysine + TRNA(Lys) -> AMP C10H12N5O7P + L-Lysine-tRNA (Lys) + Diphosphate  (cytosol)
   Genes: lysS [KPN_00502] or lysS [KPN_03318]

11. Methionyl-tRNA synthetase (METTRS), EC 6.1.1.10
   ATP C10H12N5O13P3 + L-Methionine + TRNA(Met) -> AMP C10H12N5O7P + L-Methionyl-tRNA (Met) + Diphosphate  (cytosol)
   Genes: metG [KPN_02560]

12. Methionyl-tRNA formyltransferase (FMETTRS), EC 2.1.2.9
   10-Formyltetrahydrofolate + L-Methionyl-tRNA (Met) -> N-Formylmethionyl-tRNA + H+ + 5,6,7,8-Tetrahydrofolate  (cytosol)
   Genes: fmt [KPN_03688]

13. Phenylalanyl-tRNA synthetase (PHETRS), EC 6.1.1.20
   ATP C10H12N5O13P3 + L-Phenylalanine + TRNA(Phe) -> AMP C10H12N5O7P + L-Phenylalanyl-tRNA(Phe) + Diphosphate  (cytosol)
   Genes: pheT [KPN_02175] and pheS [KPN_02176]

14. Prolyl-tRNA synthetase (PROTRS), EC 6.1.1.15
   ATP C10H12N5O13P3 + L-Proline + TRNA(Pro) -> AMP C10H12N5O7P + Diphosphate + L-Prolyl-tRNA(Pro)  (cytosol)
   Genes: proS [KPN_00208]

15. Seryl-tRNA synthetase (SERTRS), EC 6.1.1.11
   ATP C10H12N5O13P3 + L-Serine + TRNA(Ser) -> AMP C10H12N5O7P + Diphosphate + L-Seryl-tRNA(Ser)  (cytosol)
   Genes: serS [KPN_00925]

16. Seryl-tRNA synthetase (selenocystein) (SERTRS2), EC 6.1.1.11
   ATP C10H12N5O13P3 + L-Serine + TRNA(SeCys) -> AMP C10H12N5O7P + Diphosphate + L-Seryl-tRNA(Sec)  (cytosol)
   Genes: serS [KPN_00925]

17. Selenocysteine synthase (SELCYSS), EC 2.9.1.1
   Selenophosphate + L-Seryl-tRNA(Sec) -> H+ + Phosphate + L-Selenocysteinyl-tRNA(Sec)  (cytosol)
   Genes: selA [KPN_03939]

18. Threonyl-tRNA synthetase (THRTRS), EC 6.1.1.3
   ATP C10H12N5O13P3 + L-Threonine + TRNA(Thr) -> AMP C10H12N5O7P + Diphosphate + L-Threonyl-tRNA(Thr)  (cytosol)
   Genes: thrS [KPN_02180]

19. Tryptophanyl-tRNA synthetase (TRPTRS), EC 6.1.1.2
   ATP C10H12N5O13P3 + TRNA(Trp) + L-Tryptophan -> AMP C10H12N5O7P + Diphosphate + L-Tryptophanyl-tRNA(Trp)  (cytosol)
   Genes: trpS [KPN_03755]

20. Tyrosyl-tRNA synthetase (TYRTRS), EC 6.1.1.1
   ATP C10H12N5O13P3 + TRNA(Tyr) + L-Tyrosine -> AMP C10H12N5O7P + Diphosphate + L-Tyrosyl-tRNA(Tyr)  (cytosol)
   Genes: tyrS [KPN_01975]

21. Valyl-tRNA synthetase (VALTRS), EC 6.1.1.9
   ATP C10H12N5O13P3 + TRNA(Val) + L-Valine -> AMP C10H12N5O7P + Diphosphate + L-Valyl-tRNA(Val)  (cytosol)
   Genes: valS [KPN_04663]

Genes: argS, asnS, aspS, cysS, fmt, glnS, glyS, glyQ, hisS, ileS, leuS, lysS, metG, pheT, pheS, proS, selA, serS, thrS, trpS, tyrS, valS